AGORA2 Klebsiella sp M5al: Glycolysis/gluconeogenesis
Organism: Klebsiella sp M5al
35 reactions and 58 genes.
Reactions are grouped by the subsystem they have in other AGORA2 strains.

1. 6-phospho-beta-glucosidase (6PHBG), EC 3.2.1.86
   H2O + Salicin 6-phosphate -> 2-(Hydroxymethyl)phenol + D-Glucose 6-phosphate  (cytoplasm)
   Genes: Klebsiella_sp_M5al__.RAST.CDS.4779 or Klebsiella_sp_M5al__.RAST.CDS.3921 or Klebsiella_sp_M5al__.RAST.CDS.4200 or Klebsiella_sp_M5al__.RAST.CDS.3271 or Klebsiella_sp_M5al__.RAST.CDS.1760 or Klebsiella_sp_M5al__.RAST.CDS.560 or Klebsiella_sp_M5al__.RAST.CDS.1427
   MetaNetX MNXR68225

2. alpha-D-Glucose 6-phosphate ketol-isomerase (G6PI), EC 5.3.1.9
   D-Glucose 6-phosphate <-> beta-D-glucose 6-phosphate  (cytoplasm)
   Genes: Klebsiella_sp_M5al__.RAST.CDS.328
   MetaNetX MNXR69084

3. beta-D-Glucose 6-phosphate ketol-isomerase (G6PI3), EC 5.3.1.9
   beta-D-glucose 6-phosphate <-> D-Fructose 6-phosphate  (cytoplasm)
   Genes: Klebsiella_sp_M5al__.RAST.CDS.328
   MetaNetX MNXR82946

4. Phosphofructokinase (PFK), EC 2.7.1.11
   ATP + D-Fructose 6-phosphate -> ADP + D-Fructose 1,6-bisphosphate + H+  (cytoplasm)
   Genes: Klebsiella_sp_M5al__.RAST.CDS.3440 or Klebsiella_sp_M5al__.RAST.CDS.103 or Klebsiella_sp_M5al__.RAST.CDS.143
   MetaNetX MNXR102507

5. Fructose-Bisphosphate Aldolase (FBA), EC 4.1.2.13
   D-Fructose 1,6-bisphosphate <-> Dihydroxyacetone phosphate + Glyceraldehyde 3-phosphate  (cytoplasm)
   Genes: Klebsiella_sp_M5al__.RAST.CDS.4803 or Klebsiella_sp_M5al__.RAST.CDS.3881
   Rhea 14732; KEGG R01068; MetaNetX MNXR99459

6. Triose-Phosphate Isomerase (TPI), EC 5.3.1.1
   Dihydroxyacetone phosphate <-> Glyceraldehyde 3-phosphate  (cytoplasm)
   Genes: Klebsiella_sp_M5al__.RAST.CDS.589 or Klebsiella_sp_M5al__.RAST.CDS.5487
   KEGG R01015; MetaNetX MNXR104918

7. Glyceraldehyde-3-Phosphate Dehydrogenase (GAPD), EC 1.2.1.12, 1.2.1.59
   Glyceraldehyde 3-phosphate + NAD+ + phosphate <-> 3-Phospho-D-glyceroyl phosphate + H+ + NADH  (cytoplasm)
   Genes: Klebsiella_sp_M5al__.RAST.CDS.2256 or Klebsiella_sp_M5al__.RAST.CDS.2563 or Klebsiella_sp_M5al__.RAST.CDS.2613
   Rhea 10303; KEGG R01061; MetaNetX MNXR100040

8. Acylphosphatase (ACYP), EC 3.6.1.7
   3-Phospho-D-glyceroyl phosphate + H2O -> 3-Phospho-D-glycerate + H+ + phosphate  (cytoplasm)
   Genes: Klebsiella_sp_M5al__.RAST.CDS.1968
   KEGG R01515; MetaNetX MNXR95410

9. Phosphoglycerate Kinase (PGK), EC 2.7.2.3
   3-Phospho-D-glycerate + ATP <-> 3-Phospho-D-glyceroyl phosphate + ADP  (cytoplasm)
   Genes: Klebsiella_sp_M5al__.RAST.CDS.4804
   Rhea 14804; KEGG R01512; MetaNetX MNXR102538

10. Phosphoglycerate Mutase (PGM), EC 5.4.2.1, 5.4.2.11, 5.4.2.12
   D-Glycerate 2-phosphate <-> 3-Phospho-D-glycerate  (cytoplasm)
   Genes: Klebsiella_sp_M5al__.RAST.CDS.2575 or Klebsiella_sp_M5al__.RAST.CDS.663 or Klebsiella_sp_M5al__.RAST.CDS.1675 or Klebsiella_sp_M5al__.RAST.CDS.809 or Klebsiella_sp_M5al__.RAST.CDS.5441
   Rhea 15904; KEGG R01518; MetaNetX MNXR102547

11. Fructose-Bisphosphatase (FBP), EC 3.1.3.11
   D-Fructose 1,6-bisphosphate + H2O -> D-Fructose 6-phosphate + phosphate  (cytoplasm)
   Genes: Klebsiella_sp_M5al__.RAST.CDS.5483 or Klebsiella_sp_M5al__.RAST.CDS.530
   MetaNetX MNXR99465

12. Glucose-6-Phosphate Isomerase (PGI), EC 5.3.1.9
   D-Glucose 6-phosphate <-> D-Fructose 6-phosphate  (cytoplasm)
   Genes: Klebsiella_sp_M5al__.RAST.CDS.328
   MetaNetX MNXR102535

13. Phosphoglucomutase (PGMT), EC 5.4.2.2, 5.4.2.5, 5.4.2.8
   D-Glucose 1-phosphate <-> D-Glucose 6-phosphate  (cytoplasm)
   Genes: Klebsiella_sp_M5al__.RAST.CDS.1617
   KEGG R08639; MetaNetX MNXR102548

14. Salicin 6 phosphate glucohydrolase (6PHBG2), EC 3.2.1.86
   H2O + Salicin 6-phosphate -> 2-(Hydroxymethyl)phenol + beta-D-glucose 6-phosphate  (cytoplasm)
   Genes: Klebsiella_sp_M5al__.RAST.CDS.4458 or Klebsiella_sp_M5al__.RAST.CDS.1760 or Klebsiella_sp_M5al__.RAST.CDS.1427 or Klebsiella_sp_M5al__.RAST.CDS.560 or Klebsiella_sp_M5al__.RAST.CDS.4200 or Klebsiella_sp_M5al__.RAST.CDS.3271 or Klebsiella_sp_M5al__.RAST.CDS.4779 or Klebsiella_sp_M5al__.RAST.CDS.3921
   MetaNetX MNXR54928

15. Arbutin 6-phosphate glucohydrolase (AB6PGH), EC 3.2.1.86
   Arbutin 6-phosphate + H2O -> D-Glucose 6-phosphate + Hydroquinone  (cytoplasm)
   Genes: Klebsiella_sp_M5al__.RAST.CDS.1760 or Klebsiella_sp_M5al__.RAST.CDS.1427 or Klebsiella_sp_M5al__.RAST.CDS.560 or Klebsiella_sp_M5al__.RAST.CDS.3271 or Klebsiella_sp_M5al__.RAST.CDS.4200 or Klebsiella_sp_M5al__.RAST.CDS.3921 or Klebsiella_sp_M5al__.RAST.CDS.4779
   MetaNetX MNXR80352

16. Arbutin 6-phosphate glucohydrolase (AB6PGH2), EC 3.2.1.86
   Arbutin 6-phosphate + H2O -> beta-D-glucose 6-phosphate + Hydroquinone  (cytoplasm)
   Genes: Klebsiella_sp_M5al__.RAST.CDS.4458 or Klebsiella_sp_M5al__.RAST.CDS.560 or Klebsiella_sp_M5al__.RAST.CDS.1427 or Klebsiella_sp_M5al__.RAST.CDS.1760 or Klebsiella_sp_M5al__.RAST.CDS.3271 or Klebsiella_sp_M5al__.RAST.CDS.4200 or Klebsiella_sp_M5al__.RAST.CDS.3921 or Klebsiella_sp_M5al__.RAST.CDS.4779
   MetaNetX MNXR79708

17. alcohol dehydrogenase (ethanol) (ALCD2x), EC 1.1.1.1, 1.1.1.71
   Ethanol + NAD+ <-> Acetaldehyde + H+ + NADH  (cytoplasm)
   Genes: Klebsiella_sp_M5al__.RAST.CDS.635 or Klebsiella_sp_M5al__.RAST.CDS.2830 or Klebsiella_sp_M5al__.RAST.CDS.534 or Klebsiella_sp_M5al__.RAST.CDS.5335 or Klebsiella_sp_M5al__.RAST.CDS.2735 or Klebsiella_sp_M5al__.RAST.CDS.3456 or Klebsiella_sp_M5al__.RAST.CDS.2831 or Klebsiella_sp_M5al__.RAST.CDS.597 or Klebsiella_sp_M5al__.RAST.CDS.5585 or Klebsiella_sp_M5al__.RAST.CDS.3035
   Rhea 25293; KEGG R00754; MetaNetX MNXR95725

18. Aldehyde Dehydrogenase (Acetaldehyde, NAD) (ALDD2x), EC 1.2.1.3, 1.2.1.5
   Acetaldehyde + H2O + NAD+ -> Acetate + 2 H+ + NADH  (cytoplasm)
   Genes: Klebsiella_sp_M5al__.RAST.CDS.4398
   Rhea 25297; KEGG R00710; MetaNetX MNXR95749

19. Acetyl Coenzyme A Synthetase (ACS), EC 6.2.1.1
   Acetate + ATP + CoA -> Acetyl-CoA + AMP + Diphosphate  (cytoplasm)
   Genes: Klebsiella_sp_M5al__.RAST.CDS.389
   Rhea 23179; KEGG R00235; MetaNetX MNXR95413

20. pyruvate dehydrogenase (dihydrolipoamide) reversible (PDHbr), EC 2.3.1.12
   S-Acetyldihydrolipoamide + CoA <-> Acetyl-CoA + dihydrolipoamide  (cytoplasm)
   Genes: Klebsiella_sp_M5al__.RAST.CDS.948 or Klebsiella_sp_M5al__.RAST.CDS.2811
   MetaNetX MNXR55828

21. pyruvate dehydrogenase (dihydrolipoamide dehydrogenase) (PDHc), EC 1.8.1.4
   dihydrolipoamide + NAD+ -> H+ + lipoamide + NADH  (cytoplasm)
   Genes: Klebsiella_sp_M5al__.RAST.CDS.950 or Klebsiella_sp_M5al__.RAST.CDS.2810 or Klebsiella_sp_M5al__.RAST.CDS.950
   MetaNetX MNXR55548

22. Thiamin diphosphate carboxylase (THMPPC)
   Acetaldehyde + Thiamine diphosphate <-> Hydroxy ethyl Thiamin diphosphate  (cytoplasm)
   Genes: Klebsiella_sp_M5al__.RAST.CDS.4122
   MetaNetX MNXR73687

23. aldehyde dehydrogenase D glyceraldehyde NAD (ALDD8x)
   D-Glyceraldehyde + H2O + NAD+ -> D-glycerate + 2 H+ + NADH  (cytoplasm)
   Genes: Klebsiella_sp_M5al__.RAST.CDS.4398

24. 6-phospho-beta-glucosidase (BGLA1), EC 3.2.1.86
   6-Phospho-beta-D-glucosyl-(1,4)-D-glucose + H2O -> D-Glucose 6-phosphate + D-glucose  (cytoplasm)
   Genes: Klebsiella_sp_M5al__.RAST.CDS.4779 or Klebsiella_sp_M5al__.RAST.CDS.3921 or Klebsiella_sp_M5al__.RAST.CDS.1760 or Klebsiella_sp_M5al__.RAST.CDS.560 or Klebsiella_sp_M5al__.RAST.CDS.1427 or Klebsiella_sp_M5al__.RAST.CDS.4200 or Klebsiella_sp_M5al__.RAST.CDS.3271
   MetaNetX MNXR93692

25. aldose 1-epimerase (glucose), reversible (GALM1r), EC 5.1.3.3
   beta D-glucose <-> D-glucose  (cytoplasm)
   Genes: Klebsiella_sp_M5al__.RAST.CDS.1676
   MetaNetX MNXR93728

26. Hexokinase (D-Glucose:ATP) (HEX1), EC 2.7.1.1, 2.7.1.2
   ATP + D-glucose -> ADP + D-Glucose 6-phosphate + H+  (cytoplasm)
   Genes: Klebsiella_sp_M5al__.RAST.CDS.4120 or Klebsiella_sp_M5al__.RAST.CDS.109
   Rhea 17828; KEGG R00299; MetaNetX MNXR100612

27. Enolase (ENO), EC 4.2.1.11
   D-Glycerate 2-phosphate <-> H2O + Phosphoenolpyruvate  (cytoplasm)
   Genes: Klebsiella_sp_M5al__.RAST.CDS.4558
   Rhea 10167; KEGG R00658; MetaNetX MNXR97932

28. Pyruvate Kinase (PYK), EC 2.7.1.40
   ADP + H+ + Phosphoenolpyruvate -> ATP + Pyruvate  (cytoplasm)
   Genes: Klebsiella_sp_M5al__.RAST.CDS.3399 or Klebsiella_sp_M5al__.RAST.CDS.3630
   Rhea 18160; KEGG R00200; MetaNetX MNXR103371

29. L-Lactate Dehydrogenase (LDH_L), EC 1.1.1.27
   L-lactate + NAD+ <-> H+ + NADH + Pyruvate  (cytoplasm)
   Genes: Klebsiella_sp_M5al__.RAST.CDS.3031 or Klebsiella_sp_M5al__.RAST.CDS.5434
   Rhea 23447; KEGG R00703; MetaNetX MNXR101040

30. phosphoenolpyruvate synthase (PPS), EC 2.7.9.2
   ATP + H2O + Pyruvate -> AMP + 2 H+ + Phosphoenolpyruvate + phosphate  (cytoplasm)
   Genes: Klebsiella_sp_M5al__.RAST.CDS.3420
   MetaNetX MNXR4414

31. fructose-1-phosphate kinase (FRUK), EC 2.7.1.56
   ATP + D-Fructose 1-phosphate -> ADP + D-Fructose 1,6-bisphosphate + H+  (cytoplasm)
   Genes: Klebsiella_sp_M5al__.RAST.CDS.3956 and unknown gene
   MetaNetX MNXR2301

32. Glucose-1-phosphatase, irreversible (G1PPi)
   D-Glucose 1-phosphate + H2O -> D-glucose + phosphate  (cytoplasm)
   Genes: Klebsiella_sp_M5al__.RAST.CDS.2104

33. glucose-1-phosphate adenylyltransferase (GLGC), EC 2.7.7.27
   ATP + D-Glucose 1-phosphate + H+ -> ADP alpha-D-glucoside(2-) + Diphosphate  (cytoplasm)
   Genes: Klebsiella_sp_M5al__.RAST.CDS.5230 and unknown gene
   MetaNetX MNXR33815

34. ATPD-glucose 6-phosphotransferase (HEXb), EC 2.7.1.1
   ATP + beta D-glucose -> ADP + beta-D-glucose 6-phosphate + H+  (cytoplasm)
   Genes: Klebsiella_sp_M5al__.RAST.CDS.4120 or Klebsiella_sp_M5al__.RAST.CDS.109
   MetaNetX MNXR5673

35. Phosphofructokinase (PFK_2), EC 2.7.1.11
   ATP + D-Tagatose 6-phosphate -> ADP + H+ + D-Tagatose 1,6-biphosphate  (cytoplasm)
   Genes: (Klebsiella_sp_M5al__.RAST.CDS.3956 and unknown gene) or Klebsiella_sp_M5al__.RAST.CDS.103 or Klebsiella_sp_M5al__.RAST.CDS.143
   MetaNetX MNXR4173